# Base excision repair - Alteromonas sp. OM2203
KEGG pathway altz03410
Organism: Alteromonas sp. OM2203 (Prokaryotes > Bacteria > other Gammaproteobacteria > Alteromonas)
Genes are placed on KEGG's reference pathway by orthology. The organism may not use every step.
Only part of this genome's gene assignments is listed here.
Class: Genetic Information Processing > Replication and repair

Base excision repair (BER) is the predominant DNA damage repair pathway for the processing of small base lesions, derived from oxidation and alkylation damages. BER is normally defined as DNA repair initiated by lesion-specific DNA glycosylases and completed by either of the two sub-pathways: short-patch BER where only one nucleotide is replaced and long-patch BER where 2-13 nucleotides are replaced. Each sub-pathway of BER relies on the formation of protein complexes that assemble at the site of the DNA lesion and facilitate repair in a coordinated fashion. This process of complex formation appears to provide an increase in specificity and efficiency to the BER pathway, thereby facilitating the maintenance of genome integrity by preventing the accumulation of highly toxic repair intermediates.

## Genes
* xthA (ACM0P2_08280): exodeoxyribonuclease III [K01142; EC 3.1.11.2]
* polA (ACM0P2_00080): DNA polymerase I [K02335; EC 2.7.7.7]
* mutY (ACM0P2_01365): A/G-specific adenine glycosylase [K03575; EC 3.2.2.31]
* ung (ACM0P2_15135): uracil-DNA glycosylase [K03648; EC 3.2.2.27]
* recJ (ACM0P2_03390): single-stranded-DNA-specific exonuclease [K07462; EC 3.1.-.-]
* mutM (ACM0P2_00300): formamidopyrimidine-DNA glycosylase [K10563; EC 3.2.2.23, 4.2.99.18]
